Histidine metabolism in Cutibacterium acnes HL043PA2
Subsystem of AGORA2 Cutibacterium acnes HL043PA2, a genome-scale metabolic model of Cutibacterium acnes HL043PA2, version 2.01. It holds 19 reactions and 23 genes.

- ATP + 5-Phospho-alpha-D-ribose 1-diphosphate -> Diphosphate + 1-(5-Phosphoribosyl)-ATP in the cytosol. ATP phosphoribosyltransferase (EC 2.4.2.17), encoded by 765073.3.2062_1.peg.
- H2O + 1-(5-Phosphoribosyl)-ATP -> H+ + Diphosphate + 1-(5-Phosphoribosyl)-AMP in the cytosol. phosphoribosyl-ATP pyrophosphatase (EC 3.6.1.31), encoded by 765073.3.2063_4.peg.
- H2O + 1-(5-Phosphoribosyl)-AMP -> 1-(5-Phosphoribosyl)-5-[(5-phosphoribosylamino)methylideneamino]imidazole-4-carboxamide in the cytosol. phosphoribosyl-AMP cyclohydrolase (EC 3.5.4.19), encoded by 765073.3.1442_5.peg.
- 1-(5-Phosphoribosyl)-5-[(5-phosphoribosylamino)methylideneamino]imidazole-4-carboxamide <-> 5-[(5-phospho-1-deoxyribulos-1-ylamino)methylideneamino]-1-(5-phosphoribosyl)imidazole-4-carboxamide in the cytosol. 1-(5-phosphoribosyl)-5-[(5-phosphoribosylamino)methylideneamino)imidazole-4-carboxamide isomerase (EC 5.3.1.16), encoded by 765073.3.1412_6.peg.
- L-glutamine + 5-[(5-phospho-1-deoxyribulos-1-ylamino)methylideneamino]-1-(5-phosphoribosyl)imidazole-4-carboxamide -> 5-Amino-1-(5-Phospho-D-ribosyl)imidazole-4-carboxamide + D-erythro-1-(Imidazol-4-yl)glycerol 3-phosphate + L-glutamate + H+ in the cytosol. Imidazole-glycerol-3-phosphate synthase (EC 2.4.2.-), encoded by 765073.3.1413_7.peg.
- D-erythro-1-(Imidazol-4-yl)glycerol 3-phosphate -> H2O + 3-(Imidazol-4-yl)-2-oxopropyl phosphate in the cytosol. imidazoleglycerol-phosphate dehydratase (EC 4.2.1.19), encoded by 765073.3.1414_8.peg.
- 2-Oxoglutarate + L-Histidinol phosphate <-> L-glutamate + 3-(Imidazol-4-yl)-2-oxopropyl phosphate in the cytosol. Histidinol-phosphate aminotransferase (EC 2.6.1.9), encoded by 765073.3.1415_9.peg.
- H2O + L-Histidinol phosphate -> L-Histidinol + phosphate in the cytosol. histidinol-phosphatase (EC 3.1.3.15), encoded by 765073.3.1295_12.peg.
- H2O + L-Histidinol + 2 NAD+ -> 3 H+ + L-histidine + 2 NADH in the cytosol. histidinol dehydrogenase (EC 1.1.1.23), encoded by 765073.3.1416_15.peg.
- L-histidine -> Ammonium + Urocanate in the cytosol. Histidase (EC 4.3.1.3), encoded by WP_002518175.1 or HMPREF9571_RS11215.
- H2O + Urocanate -> 4-Imidazolone-5-propanoate in the cytosol. Urocanase (EC 4.2.1.49), encoded by HMPREF9571_RS11195 or WP_002519713.1.
- 4-Imidazolone-5-propanoate + H2O -> N-Formimidoyl-L-glutamate + H+ in the cytosol. Imidazolonepropionase (EC 3.5.2.7), encoded by HMPREF9571_RS11210 or WP_002519716.1.
- N-Formimidoyl-L-glutamate + H2O + H+ -> Formamide + L-glutamate in the cytosol. formimidoylglutamase (EC 3.5.3.8), encoded by HMPREF9571_RS08625.
- N-Formimidoyl-L-glutamate + H2O + H+ <-> N-Formyl-L-glutamate + Ammonium in the cytosol. N-Formimino-L-glutamate iminohydrolase (EC 3.5.3.8), encoded by HMPREF9571_RS11205.
- H2O + N-Formyl-L-glutamate -> Formate + L-glutamate in the cytosol. Nforglu[c] amidohydrolase irreversible, encoded by HMPREF9571_RS11200.
- H2O + N-Formyl-L-aspartate <-> L-aspartate + Formate in the cytosol. N-Formyl-L-aspartate amidohydrolase, encoded by HMPREF9571_RS04240 or WP_002515543.1.
- L-Histidinol + NAD+ <-> H+ + L-Histidinal + NADH in the cytosol. L-histidinol:NAD+ oxidoreductase, encoded by (WP_002520526.1 or HMPREF9571_RS05020) or (HMPREF9571_RS05020 or WP_002520526.1).
- H2O + L-Histidinal + NAD+ -> 2 H+ + L-histidine + NADH in the cytosol. L-histidinal:NAD+ oxidoreductase, encoded by (HMPREF9571_RS05020 or WP_002520526.1) or (HMPREF9571_RS05020 or WP_002520526.1).
- H2O + imidazole-4-acetaldehyde + NAD+ -> 2 H+ + imidazol-4-ylacetate + NADH in the cytosol. Imidazole Acetaldeyde Dehydrogenase (EC 1.2.1.3), encoded by WP_002516030.1.